One subsystem of AGORA2 Escherichia coli O111 H11 str CFSAN001630, a genome-scale metabolic model of Escherichia coli O111 H11 str CFSAN001630, version 2.01: 19 reactions and 19 genes.

- D-Fructose 1-phosphate <=> Dihydroxyacetone phosphate + D-Glyceraldehyde in the cytosol. D-Fructose 1-Phosphate D-Glyceraldehyde-3-Phosphate-Lyase (EC 4.1.2.13), encoded by CFSAN001630_RS34710 or CFSAN001630_RS08060. Rhea 30854; KEGG R02568; MetaNetX MNXR99460.
- L-Fuculose 1-phosphate <=> Dihydroxyacetone phosphate + (S)-lactaldehyde in the cytosol. L-fuculose 1-phosphate aldolase (EC 4.1.2.17), encoded by CFSAN001630_RS26915. MetaNetX MNXR82812.
- L-Rhamnulose 1-phosphate <=> Dihydroxyacetone phosphate + (S)-lactaldehyde in the cytosol. Rhamnulose-1-phosphate aldolase (EC 4.1.2.19), encoded by CFSAN001630_RS23070. MetaNetX MNXR84117.
- L-fucose <=> L-fuculose in the cytosol. L-fucose isomerase (EC 5.3.1.25), encoded by CFSAN001630_RS26925. MetaNetX MNXR2192.
- ATP + L-fuculose => ADP + L-Fuculose 1-phosphate + H+ in the cytosol. L-fuculokinase (EC 2.7.1.51), encoded by CFSAN001630_RS26930. MetaNetX MNXR2193.
- ATP + D-Mannose => ADP + H+ + D-Mannose 6-phosphate in the cytosol. Hexokinase (D-Mannose:ATP) (EC 2.7.1.1, 2.7.1.7), no gene assigned. Rhea 11031; KEGG R01326; MetaNetX MNXR95795.
- D-Mannose 6-phosphate <=> D-Fructose 6-phosphate in the cytosol. Mannose-6-Phosphate Isomerase (EC 5.3.1.8), encoded by CFSAN001630_RS22035 or CFSAN001630_RS16975. KEGG R01819; MetaNetX MNXR101382.
- D-Mannitol 1-phosphate + NAD+ <=> D-Fructose 6-phosphate + H+ + NADH in the cytosol. mannitol-1-phosphate 5-dehydrogenase (EC 1.1.1.17), encoded by CFSAN001630_RS21315. MetaNetX MNXR83262.
- NAD+ + D-Sorbitol 6-phosphate <=> D-Fructose 6-phosphate + H+ + NADH in the cytosol. sorbitol-6-phosphate dehydrogenase (EC 1.1.1.140), encoded by CFSAN001630_RS08490 or CFSAN001630_RS20565. MetaNetX MNXR84172.
- D-Mannose 1-phosphate <=> D-Mannose 6-phosphate in the cytosol. Phosphomannomutase (EC 5.4.2.8), encoded by CFSAN001630_RS16980. Rhea 11143; KEGG R01818; MetaNetX MNXR101729.
- GDP + H+ + D-Mannose 1-phosphate => GDP-alpha-D-mannose(2-) + phosphate in the cytosol. Mannose-1-Phosphate Guanylyltransferase (GDP) (EC 2.7.7.22), encoded by CFSAN001630_RS16975. Rhea 12908; KEGG R00883; MetaNetX MNXR101376.
- GDP-alpha-D-mannose(2-) => GDP-4-dehydro-6-deoxy-alpha-D-mannose(2-) + H2O in the cytosol. GDP-D-Mannose Dehydratase (EC 4.2.1.47), encoded by CFSAN001630_RS16965. Rhea 23823; KEGG R00888; MetaNetX MNXR100377.
- GDP-4-dehydro-6-deoxy-alpha-D-mannose(2-) + H+ + NADPH => GDP-L-fucose(2-) + NADP+ in the cytosol. GDP-L-Fucose Synthase (EC 1.1.1.271), encoded by CFSAN001630_RS16985. Rhea 18888; KEGG R05692; MetaNetX MNXR100108.
- H2O + mannotriose (beta-1,4) <=> D-Galactose + Melibiose in the cytosol. Alpha-galactosidase (EC 3.2.1.22), encoded by CFSAN001630_RS07480. MetaNetX MNXR79744.
- L-Rhamnose <=> L-Rhamnulose in the cytosol. L-rhamnose isomerase (EC 5.3.1.14), encoded by CFSAN001630_RS23065. MetaNetX MNXR4630.
- ATP + L-Rhamnulose => ADP + H+ + L-Rhamnulose 1-phosphate in the cytosol. rhamnulokinase (EC 2.7.1.5), encoded by CFSAN001630_RS23060. MetaNetX MNXR4631.
- NADPH + L-Sorbose 1-phosphate <=> NADP+ + D-Sorbitol 6-phosphate in the cytosol. L-sorbose 1-phosphate reductase (EC 1.1.1.-), encoded by CFSAN001630_RS08465. MetaNetX MNXR59462.
- D-glucose <=> D-Fructose in the cytosol. xylose isomerase (EC 5.3.1.5), encoded by CFSAN001630_RS27495. MetaNetX MNXR93649.
- ATP + D-Fructose => ADP + D-Fructose 6-phosphate + H+ in the cytosol. Hexokinase (D-Fructose:ATP) (EC 2.7.1.1, 2.7.1.4), no gene assigned. KEGG R00867; MetaNetX MNXR100614.

Subsystem: Fructose and mannose metabolism